SRR22360819_bin.12 (ParkinsonLab/Chicken_microbiome): aromatic biogenic amine degradation (bacteria)
Organism: an organism or community that the file does not name
25 reactions and 1 gene.

reaction | equation | compartment | EC | gene rule | PMID
rxn00196_c0: 2,5-dioxopentanoate:NADP+ 5-oxidoreductase | H2O + NADP + 2,5-Dioxopentanoate <-> 2 H+ + NADPH + 2-Oxoglutarate | cytosol | 1.2.1.3, 1.1.1.70 | k141_101251_548_1915 | -
rxn00506_c0: Acetaldehyde:NAD+ oxidoreductase | H2O + NAD + Acetaldehyde -> 2 H+ + NADH + Acetate | cytosol | 1.2.1.3, 1.1.1.70 | k141_101251_548_1915 | -
rxn00653_c0: 3-aminopropanal:NAD+ oxidoreductase | 2 H+ + NADH + beta-Alanine <-> H2O + NAD + 3-Aminopropanal | cytosol | 1.2.1.3, 1.1.1.70 | k141_101251_548_1915 | -
rxn01286_c0: D-Glyceraldehyde:NAD+ oxidoreductase | H2O + NAD + D-Glyceraldehyde -> 2 H+ + NADH + Glycerate | cytosol | 1.2.1.3, 1.1.1.70 | k141_101251_548_1915 | -
rxn01459_c0: 4-Aminobutyraldehyde:NAD+ oxidoreductase | H2O + NADP + 4-Aminobutanal -> 2 H+ + NADPH + GABA | cytosol | 1.2.1.3, 1.1.1.70 | k141_101251_548_1915 | -
rxn01851_c0: 4-aminobutanal:NAD+ 1-oxidoreductase | H2O + NAD + 4-Aminobutanal -> 2 H+ + NADH + GABA | cytosol | 1.2.1.3, 1.1.1.70 | k141_101251_548_1915 | -
rxn01937_c0: Indole-3-acetaldehyde:NAD+ oxidoreductase | H2O + NAD + Indoleacetaldehyde <-> 2 H+ + NADH + Indoleacetate | cytosol | 1.2.1.3, 1.1.1.70 | k141_101251_548_1915 | -
rxn02106_c0: 2-Propyn-1-al:NAD+ oxidoreductase | H2O + NAD + 2-Propyn-1-al <-> 2 H+ + NADH + Propynoate | cytosol | 1.2.1.3, 1.1.1.70 | k141_101251_548_1915 | -
rxn02122_c0: D-Glucuronolactone:NAD+ oxidoreductase | 2 H2O + NAD + Glucurone -> 3 H+ + NADH + D-Glucarate | cytosol | 1.2.1.3, 1.1.1.70 | k141_101251_548_1915 | -
rxn02350_c0: 4-Trimethylammoniobutanal:NAD+ 1-oxidoreductase | H2O + NAD + 4-Trimethylammoniobutanal <-> 2 H+ + NADH + gamma-butyrobetaine | cytosol | 1.2.1.3, 1.1.1.70 | k141_101251_548_1915 | -
rxn02364_c0: 3,4-Dihydroxyphenylacetaldehyde:NAD+ oxidoreductase | H2O + NAD + Protocatechuatealdehyde <-> 2 H+ + NADH + Homoprotocatechuate | cytosol | 1.2.1.3, 1.1.1.70 | k141_101251_548_1915 | -
rxn02729_c0: (S)-Methylmalonate semialdehyde:NAD+ oxidoreductase | H2O + NAD + 3-Oxo-2-methylpropanoate <-> 2 H+ + NADH + Methylmalonate | cytosol | 1.2.1.3, 1.1.1.70 | k141_101251_548_1915 | -
rxn02853_c0: Imidazole acetaldehyde:NAD+ oxidoreductase | H2O + NAD + Imidazole acetaldehyde <-> 2 H+ + NADH + 4-Imidazoleacetate | cytosol | 1.2.1.3, 1.1.1.70 | k141_101251_548_1915 | -
rxn03106_c0: 3alpha,7alpha-Dihydroxy-5beta-cholestan-26-al:NAD+ oxidoreductase | H2O + NAD + 3alpha,7alpha-Dihydroxy-5beta-cholestan-26-al <-> 2 H+ + NADH + 3alpha,7alpha-Dihydroxy-5beta-cholestanate | cytosol | 1.2.1.3, 1.1.1.70 | k141_101251_548_1915 | -
rxn03335_c0: 3,4-Dihydroxymandelaldehyde:NAD+ oxidoreductase | H2O + NAD + 3,4-Dihydroxymandelaldehyde <-> 2 H+ + NADH + Dihydroxymandelic acid | cytosol | 1.2.1.3, 1.1.1.70 | k141_101251_548_1915 | -
rxn03343_c0: 3-Methoxy-4-hydroxyphenylglycolaldehyde:NAD+ oxidoreductase | H2O + NAD + 3-Methoxy-4-hydroxyphenylglycolaldehyde <-> 2 H+ + NADH + Vanillylmandelic acid | cytosol | 1.2.1.3, 1.1.1.70 | k141_101251_548_1915 | -
rxn03354_c0: 5-Hydroxyindoleacetaldehyde:NAD+ oxidoreductase | H2O + NAD + 5-Hydroxyindoleacetaldehyde <-> 2 H+ + NADH + 5-Hydroxyindoleacetate | cytosol | 1.2.1.3, 1.1.1.70 | k141_101251_548_1915 | -
rxn03423_c0: N4-Acetylaminobutanal:NAD+ oxidoreductase | H2O + NAD + N4-Acetylaminobutanal <-> 2 H+ + NADH + 4-Acetamidobutanoate | cytosol | 1.2.1.3, 1.1.1.70 | k141_101251_548_1915 | -
rxn03598_c0: Chloroacetaldehyde:NAD+ oxidoreductase | H2O + NAD + 2-Chloroethanal <-> 2 H+ + NADH + Chloroacetic acid | cytosol | 1.2.1.3, 1.1.1.70 | k141_101251_548_1915 | -
rxn04234_c0: Aldehyde:NAD+ oxidoreductase | H2O + NAD + Perillaldehyde <-> 2 H+ + NADH + Perillic acid | cytosol | 1.2.1.3, 1.1.1.70 | k141_101251_548_1915 | -
rxn09975_c0: 1-octanal dehydrogenase (NAD+) | H2O + NAD + octanal <-> 2 H+ + NADH + octanoate | cytosol | 1.2.1.3, 1.1.1.70 | k141_101251_548_1915 | -
rxn19124_c0: fatty aldehyde dehydrogenase | H2O + NAD + 1-Octanal <-> 2 H+ + NADH + octanoate | cytosol | 1.2.1.3, 1.1.1.70 | k141_101251_548_1915 | -
rxn31363_c0: aldehyde dehydrogenase, putative / antiquitin, putative | H2O + NADP + Acetaldehyde -> 2 H+ + NADPH + Acetate | cytosol | 1.2.1.3, 1.1.1.70 | k141_101251_548_1915 | -
rxn33160_c0: 3-Butyn-1-al:NAD+ oxidoreductase | H2O + NAD + 3-Butyn-1-al <-> 2 H+ + NADH + 3-Butynoate | cytosol | 1.2.1.3, 1.1.1.70 | k141_101251_548_1915 | -
rxn38862_c0: ALDEHYDE DEHYDROGENASE | H2O + NAD + 2-Oxopropanal -> 2 H+ + NADH + Pyruvate | cytosol | 1.2.1.3, 1.1.1.70 | k141_101251_548_1915 | -